Exchange and demand reactions in an organism or community that the file does not name
Subsystem of gapfilled_cpd15560_c0 (C-CoMP-STC/GEM-mit1002), a genome-scale metabolic model of an organism or community that the file does not name. It holds 1299 reactions.

Boundary reactions, extracellular, both ways: H+; Fumarate; Succinate; Pb; PPi; L-Proline; Na+; Cd2+; Cbl; Inosine; L-Glutamate; Cytidine; Ca2+; Cu2+; Thymidine; (R)-3-Hydroxybutanoate; NH3; Ni2+; K+; Glycerol; Phosphate; Deoxyadenosine; Uridine; Palmitate; D-Glucose; Deoxycytidine; Carnitine; Xylose; L-Aspartate; L-Alanine; XAN; Allantoin; Heme; D-Alanine; Galactose; Cytosine; Glycine; Thiamin; Acetoacetate; Butyrate; L-Lactate; Zn2+; Sulfate; BET; Myristic acid; Mn2+; Guanosine; Hg2+; Vitamin B12; Choline; Uracil; ocdca; Adenine; Calomide; H2O; Mg; fe3; O2; Methanol; CO2; Enterobactin; Fe-enterochlin.

Boundary reactions, cytosol, leaves the system: S-Adenosyl-4-methylthio-2-oxobutanoate; Biomass; glycogen(n-1); 5'-Deoxyadenosine; p-Cresol; ABEE; 2-Amino-4-hydroxy-6-hydroxymethyl-7-8-dihydropteridinediphosphate; PPi; H+; Dihydropteroate; ATP; Glycine; gamma-Glutamylcysteine; ADP; Phosphate; GSH; Lipoamide; 2-Methyl-1-hydroxypropyl-TPP; TPP; S-(2-Methylpropionyl)-dihydrolipoamide; IMP; PRPP; HYXN; Acetyl-CoA; L-Serine; CoA; O-Acetyl-L-serine; CMP; CDP; Fumarate; UDP-N-acetylglucosamine; Undecaprenyl-diphospho-N-acetylmuramoyl-L-alanyl-D-glutamyl-meso-2-6-diaminopimeloyl-D-alanyl-D-alanine; UDP; Undecaprenyl-diphospho-N-acetylmuramoyl--N-acetylglucosamine-L-ala-D-glu-meso-2-6-diaminopimeloyl-D-ala-D-ala; H2O; Isochorismate; Pyruvate; 2,3-Dihydroxy-2,3-dihydrobenzoate; fa6; AMP; fa6coa; L-Glutamate; L-Cysteine; dCDP; dCTP; Oxaloacetate; CO2; Phosphoenolpyruvate; 2-Hydroxyethyl-ThPP; S-Acetyldihydrolipoamide; Maltose; D-Glucose; dTDP-4-oxo-6-deoxy-D-glucose; dTDP-4-oxo-L-rhamnose; Myristoyl-ACP; Myristoyl-CoA; ACP; 2'-Deoxy-5-hydroxymethylcytidine-5'-diphosphate; 2'-Deoxy-5-hydroxymethylcytidine-5'-triphosphate; DNA replication; H2; Ubiquinone-8; Ubiquinol-8; 1-deoxy-D-xylulose5-phosphate; 3-Amino-2-oxopropyl phosphate; Pyridoxine phosphate; Oxalosuccinate; 2-Oxoglutarate; (S)-3-Hydroxyisobutyryl-CoA; 3-Hydroxyisobutyrate; CDP-1,2-diisohexadecanoylglycerol; Diisohexadecanoylphosphatidylserine; N2-Succinyl-L-ornithine; N-Succinyl-L-glutamate 5-semialdehyde; NAD; Betaine aldehyde; NADH; BET; Diisohexadecanoylphosphatidylglycerophosphate; Diisohexadecanoylphosphatidylglycerol; gly-asp-L; L-Aspartate; GTP; Sulfate; GDP; APS; dCMP; Adenylosuccinate; Cytidine; CTP; 4-phosphopantothenate; (R)-4'-Phosphopantothenoyl-L-cysteine; UDP-glucose; UDPglucuronate; L-Glutamyl 5-phosphate; O2; Catechol; 2-Hydroxymuconic semialdehyde; 10-Formyltetrahydrofolate; 10-Formyl-THF-L-glutamate; N-Acetyl-L-glutamate; Deoxycytidine; Succinate; D-fructose-6-phosphate; D-fructose-1,6-bisphosphate; 1-Acyl-sn-glycero-3-phosphoethanolamine hexadec-9-enoyl; Glycerophosphoethanolamine; hexadecenoate; 3-Oxopropanoate; Pb; L-histidinol-phosphate; imidazole acetol-phosphate; UroporphyrinogenI; CoproporphyrinogenI; Dihydroneopterin; Glycolaldehyde; 6-hydroxymethyl dihydropterin; NH3; H2O2; 7,8-Dihydroneopterin 3'-triphosphate; Dihydroneopterin phosphate; AICAR; 5-Amino-4-imidazolecarboxyamide; Glycerol-3-phosphate; CDP-1,2-diisopentadecanoylglycerol; Diisopentadecanoylphosphatidylglycerophosphate; FADH2; FAD; fa4coa; 1-anteisopentadecanoyl-sn-glycerol 3-phosphate; 1-tetradecanoyl-sn-glycerol 3-phosphate; 1,2-ditetradecanoyl-sn-glycerol 3-phosphate; 1,2-diisohexadecanoyl-sn-glycerol 3-phosphate; 2,3-Dihydroxy-isovalerate; 3-Methyl-2-oxobutanoate; (R)-3-Hydroxyoctanoyl-[acyl-carrier protein]; (2E)-Octenoyl-[acp]; fa11coa; 1-isoheptadecanoyl-sn-glycerol 3-phosphate; D-Ribulose5-phosphate; Formate; 3-4-dihydroxy-2-butanone4-phosphate; 12-methyl-3-hydroxy-tetra-decanoyl-ACP; 12-methyl-trans-tetra-dec-2-enoyl-ACP; Glycerone-phosphate; 2-Phenylacetamide; PACT; LACT; Galactose; Quinolinate.

Boundary reactions, cytosol, leaves the system: Iminoaspartate; S-(Hydroxymethyl)glutathione; S-Formylglutathione; 5-Methylthioadenosine; Adenine; 5-Methylthio-D-ribose; CDP-1,2-diisotetradecanoylglycerol; Diisotetradecanoylphosphatidylserine; D-Arabinose5-phosphate; Bis(5'-adenosyl) pentaphosphate; 8-methyl-3-hydroxy-decanoyl-ACP; 8-methyl-trans-dec-2-enoyl-ACP; D-Erythrose4-phosphate; 4-Phosphoerythronate; two disacharide linked murein units, tetrapeptide corsslinked tetrapeptide (A2pm->D-ala) (middle of chain); two linked disacharide tetrapeptide murein units (uncrosslinked, middle of chain); 3-Oxo-2-methylpropanoate; Propionyl-CoA; Orotidylic acid; UMP; 4-Methyl-5--2-phosphoethyl-thiazole; 4-Amino-2-methyl-5-diphosphomethylpyrimidine; Thiamine phosphate; 2-dodecanoyl-sn-glycerol 3-phosphate; ddca; NADP; 5-Methyltetrahydrofolate; NADPH; 5-10-Methylenetetrahydrofolate; S-Adenosyl-homocysteine; 5-Methyltetrahydropteroyltri-L-glutamate; S-Adenosyl-L-methionine; Tetrahydropteroyltri-L-glutamate; dATP; Uridine; dADP; 1,2-Diacyl-sn-glycerol ditetradec-7-enoyl; 1,2-ditetradec-7-enoyl-sn-glycerol 3-phosphate; XAN; XTP; XMP; 1,2-Dianteisoheptadecanoyl-sn-glycerol; 1,2-dianteisoheptadecanoyl-sn-glycerol 3-phosphate; Octodecanoyl-ACP; strcoa; Indoleglycerol phosphate; Glyceraldehyde3-phosphate; indol; 1-dodecanoyl-sn-glycerol 3-phosphate; Maltopentaose; Glucose-1-phosphate; Maltotetraose; Lipid A disaccharide; Lipid IV(A); UDP-MurNAc; L-alanine-D-glutamate-meso-2,6-diaminoheptanedioate-D-alanine; UDP-N-acetylmuramoyl-L-alanyl-D-gamma-glutamyl-meso-2,6-diaminopimelate-D-alanine; 3-Deoxy-D-manno-octulosonate8-phosphate; Gly-Phe; L-Phenylalanine; 4-Phospho-L-aspartate; L-Proline; Na+; CDP-1,2-ditetradec-7-enoylglycerol; 3-Hydroxy-L-kynurenine; L-Alanine; 3-Hydroxyanthranilate; Pyridoxamine phosphate; Pyridoxal phosphate; 2-octadec-11-enoyl-sn-glycerol 3-phosphate; octadecenoate; cAMP; Butyryl-ACP; Malonyl-acyl-carrierprotein-; 3-Oxohexanoyl-[acp]; L-Histidine; Urocanate; Hexanoyl-CoA; 3-Oxooctanoyl-CoA; 5-methyl-3-hydroxy-hexanoyl-ACP; 5-methyl-trans-hex-2-enoyl-ACP; Cd2+; H2S2O3; trdrd; Acetate; Sulfite; trdox; L-Glutamine; L-Asparagine; 2-Methylbutyryl-CoA; Tiglyl-CoA; CDP-1,2-ditetradecanoylglycerol; phosphatidylserine ditetradecanoyl; 3-Carboxy-1-hydroxypropyl-ThPP; S-Succinyldihydrolipoamide; Hexadecenoyl-ACP; Cbl; CDP-1,2-dihexadec-9-enoylglycerol; phosphatidylserine dihexadec-9-enoyl; Glycerophosphoglycerol; Glycerol; 2-Isopropylmalate; H2CO3; Holo-[carboxylase]; Carboxybiotin-carboxyl-carrier protein; H2S; Shikimate; 3-phosphoshikimate; Nicotinate ribonucleotide; Nicotinate D-ribonucleoside; Prephenate; p-hydroxyphenylpyruvate; D-Mannose1-phosphate; GDP-mannose; 3-phosphoadenylylsulfate; Octanoyl-CoA; (2E)-Octenoyl-CoA; 3MOP; 2-Methyl-1-hydroxybutyl-TPP; LL-2,6-Diaminopimelate; meso-2,6-Diaminopimelate; Guanosine 3',5'-bis(diphosphate); L-alanylglycine; Nitrite; Menaquinone 8; Menaquinol 8; Inosine; Porphobilinogen; Hydroxymethylbilane; Acetylphosphate; Hexanoyl-ACP; 3-oxooctanoyl-acp; phosphatidylethanolamine ditetradecanoyl; 2-Acyl-sn-glycero-3-phosphoethanolamine dodecanoyl; Dephospho-CoA; 2-Deoxy-D-gluconate; 3-Dehydro-2-deoxy-D-gluconate; ITP; Phosphoribosyl-ATP; 7-methyl-3-hydroxy-octanoyl-ACP; 7-methyl-trans-oct-2-enoyl-ACP; 2-Demethylmenaquinone 8; 2-Demethylmenaquinol 8; 1,3-Bisphospho-D-glycerate; Inositol 1-phosphate; L-Inositol; S-Dihydroorotate; Orotate; 5-Dehydro-4-deoxy-D-glucuronate; 2,5-Diketo-3-deoxy-D-gluconate.

Boundary reactions, cytosol, leaves the system: UroporphyrinogenIII; phosphatidylserine dioctadecanoyl; phosphatidylethanolamine dioctadecanoyl; (S)-3-Hydroxybutyryl-CoA; Acetoacetyl-CoA; Undecaprenylphosphate; UDPMurAc(oyl-L-Ala-D-gamma-Glu-L-Lys-D-Ala-D-Ala); MurAc(oyl-L-Ala-D-gamma-Glu-L-Lys-D-Ala-D-Ala)-diphospho- undecaprenol; Ca2+; DAHP; 5-Dehydroquinate; ADPglucose; Dodecanoyl-ACP; (2E)-Dodecenoyl-[acp]; Cu2+; Cob(I)yrinate diamide; Triphosphate; Adenosyl cobyrinate diamide; Tetrahydrofolate; L-Argininosuccinate; L-Arginine; Lauroyl-CoA; L-Histidinol; 1-octadec-11-enoyl-sn-glycerol 3-phosphate; Homogentisate; 4-Maleylacetoacetate; CDP-1,2-dianteisopentadecanoylglycerol; Dianteisopentadecanoylphosphatidylserine; (2E)-Dodecenoyl-CoA; GMP; Guanosine; dTDPglucose; Riboflavin; Reduced riboflavin; L-2-Lysophosphatidylethanolamine; UTP; Acetaldehyde; 2-C-methyl-D-erythritol4-phosphate; N-Acetyl-L-aspartate; Selenomethionine; Se-Adenosylselenomethionine; (R)-3-Hydroxybutanoyl-[acyl-carrier protein]; But-2-enoyl-[acyl-carrier protein]; 2,5-Diamino-6-(5'-triphosphoryl-3',4'-trihydroxy-2'-oxopentyl)- amino-4-oxopyrimidine; 4-(Phosphonooxy)-threonine; 2-Amino-3-oxo-4-phosphonooxybutyrate; Thymidine; TTP; dTDP; 2-methyl-3-hydroxy-butyryl-CoA; 2-Methylacetoacetyl-CoA; Chorismate; Anthranilate; Palmitoyllipoteichoic acid (n=24), linked, unsubstituted; Palmitoyllipoteichoic acid (n=24), linked, N-acetyl-D-glucosamine; gly-pro-L; dGTP; dGDP; Phosphatidylglycerophosphate dihexadec-9-enoyl; Phosphatidylglycerol dihexadec-9-enoyl; dGMP; Deoxyguanosine; fa4; Acetoacetyl-ACP; 2-Acyl-sn-glycero-3-phosphoethanolamine (n-C16:0); Palmitate; 3-Oxooctodecanoyl-ACP; 3-Hydroxyoctodecanoyl-ACP; (R)-3-Hydroxybutanoate; L-Histidinal; D-Ribulose 1,5-bisphosphate; 1,2-diisotetradecanoyl-sn-glycerol 3-phosphate; Dianteisopentadecanoylphosphatidylglycerophosphate; L-3-Cyanoalanine; gamma-Glutamyl-beta-cyanoalanine; 1-Acyl-sn-glycero-3-phosphoglycerol hexadec-9-enoyl; N-Acetyl-D-glucosamine(anhydrous)N-Acetylmuramyl-tetrapeptide; N-Acetyl-D-glucosamine; 1,6-anhydrous-N-Acetylmuramyl-tetrapeptide; 2-Acyl-sn-glycero-3-phosphoglycerol dodecanoyl; (R)-3-Hydroxyacyl-[acyl-carrier protein]; 2,5-Diamino-6-(5'-phosphoribosylamino)-4-pyrimidineone; Dihydrolipoamide; Isobutyryl-CoA; beta-D-Glucose 6-phosphate; L-Lactate; Phenylpyruvate; 2-Hydroxyphenylacetate; Ni2+; 1-hexadecanoyl-sn-glycerol 3-phosphate; O-Succinyl-L-homoserine; Homocysteine; HMA; (2E)-Tetradecenoyl-[acp]; Formamidopyrimidine nucleoside triphosphate; 2,5-Diaminopyrimidine nucleoside triphosphate; Octadecanoyl-ACP; 1-octadecanoyl-sn-glycerol 3-phosphate; 1,2-Diisopentadecanoyl-sn-glycerol; 1,2-diisopentadecanoyl-sn-glycerol 3-phosphate; 2-Methylcitrate; Glycerophosphocholine; Choline; Glyoxalate; Anteisopentadecanoyllipoteichoic acid (n=24), linked, unsubstituted; Anteisopentadecanoyllipoteichoic acid (n=24), linked, N-acetyl-D-glucosamine; CDP-1,2-dihexadecanoylglycerol; Phosphatidylglycerophosphate dihexadecanoyl; O-Acetyl-L-homoserine; K+; Decanoyl-ACP; 3-oxododecanoyl-acp; (S)-Hydroxydecanoyl-CoA; (2E)-Decenoyl-CoA; 2-Octaprenyl-3-methyl-5-hydroxy-6-methoxy-1,4-benzoquinone; HMG-CoA; 3-Methylglutaconyl-CoA; 5-10-Methenyltetrahydrofolate; hexadecanoyl-acp; Palmitoyl-CoA; 1,2-Diacyl-sn-glycerol dioctadec-11-enoyl; 1,2-dioctadec-11-enoyl-sn-glycerol 3-phosphate; KDO; L-Aspartate4-semialdehyde; Dihydrodipicolinate; 1,2-Diacyl-sn-glycerol dihexadecanoyl; 1,2-dihexadecanoyl-sn-glycerol 3-phosphate; (S)-3-Hydroxydodecanoyl-CoA; Glycerate; Tartronate semialdehyde; Gly-Tyr; L-Tyrosine; CDP-1,2-dioctadec-11-enoylglycerol; Phosphatidylglycerophosphate dioctadec-11-enoyl; 1-Pyrroline-5-carboxylate; 2-octadecanoyl-sn-glycerol 3-phosphate; ocdca; fa3coa; 1-isopentadecanoyl-sn-glycerol 3-phosphate; 3-oxotetradecanoyl-acp; Urate; Isocitrate; Isopentenyldiphosphate; all-trans-Hexaprenyl diphosphate; all-trans-Heptaprenyl diphosphate; N-Carbamoyl-L-aspartate; L-Methionine; Aminoacetone; 2-Oxopropanal; Succinyl-CoA.

Boundary reactions, cytosol, leaves the system: L-Homoserine; Guanosine 5'-triphosphate,3'-diphosphate; L-Malate; 2-Acyl-sn-glycero-3-phosphoethanolamine octadec-11-enoyl; IDP; tRNA-Glu; L-Glutamyl-tRNA-Glu; Heme; Farnesyldiphosphate; hemeO; Methylisocitrate; 3-Methyl-1-hydroxybutyl-TPP; S-(3-Methylbutanoyl)-dihydrolipoamide-E; FMN; Sedoheptulose 1,7-bisphosphate; Undecaprenyl-diphospho-N-acetylmuramoyl-(N-acetylglucosamine)-L-alanyl-D-glutamyl-L-lysyl-D-alanyl-D-alanine; Undecaprenyl-diphospho-N-acetylmuramoyl-(N-acetylglucosamine)-L-alanyl-D-glutaminyl-L-lysyl-D-alanyl-D-alanine; 5-Aminolevulinate; Malonyl-CoA; 1,2-dioctadecanoyl-sn-glycerol 3-phosphate; Gly-Gln; Benzamide; Benzoate; Phosphopantetheine; Deoxyadenosine; 1,6-anhydrous-N-Acetylmuramate; MurNAc 6-phosphate; Phosphoribosyl-AMP; phosphoribosylformiminoaicar-phosphate; 2-Keto-3-deoxy-6-phosphogluconate; Precorrin 2; Sirohydrochlorin; 2-Acyl-sn-glycero-3-phosphoethanolamine tetradecanoyl; Myristic acid; L-Isoleucine; 11-methyl-3-hydroxy-dodecanoyl-ACP; 11-methyl-trans-dodec-2-enoyl-ACP; Tetrahydrobiopterin; Dihydrobiopterin; (S)-3-Hydroxyhexadecanoyl-CoA; (2E)-Hexadecenoyl-CoA; Mevalonic acid; D-Glucosamine phosphate; 2,3-Dihydroxy-3-methylvalerate; (R)-3-Hydroxy-3-methyl-2-oxopentanoate; 4--1-D-Ribitylamino-5-aminouracil; 6-7-Dimethyl-8--1-D-ribityllumazine; Diisohexadecanoylphosphatidylethanolamine; S-Ribosylhomocysteine; ala-L-Thr-L; L-Threonine; 6-methyl-3-hydroxy-octanoyl-ACP; 6-methyl-trans-oct-2-enoyl-ACP; D-Alanine; D-Glutamate; 2-Oxobutyrate; 2-Acyl-sn-glycero-3-phosphoethanolamine (n-C18:0); L-Glutamate1-semialdehyde; ribose-5-phosphate; RNA transcription; 3-Dehydroshikimate; (2E)-Decenoyl-[acp]; Acrylyl-CoA; 2-Octaprenyl-3-methyl-5-hydroxy-6-methoxy-1,4-benzoquinol; D-Tagatose 6-phosphate; D-Tagatose 1,6-biphosphate; 4-Guanidinobutanamide; 4-Guanidinobutanoate; Xanthosine; D-Ribose; 5-Phosphoribosylamine; 2-phospho-4--cytidine5-diphospho-2-C-methyl-D-erythritol; 2-C-methyl-D-erythritol2-4-cyclodiphosphate; (R)-3-hydroxy-cis-dodec-5-enoyl-[acyl-carrier protein]; trans-3-cis-5-dodecenoyl-[acyl-carrier protein]; Hydroxypyruvate; CDP-1,2-dioctadecanoylglycerol; phosphoribulosylformimino-AICAR-phosphate; CDP-1,2-dianteisoheptadecanoylglycerol; Dianteisoheptadecanoylphosphatidylserine; R-3-hydroxypalmitoyl-acyl-carrierprotein-; 3-oxohexadecanoyl-acp; N-Acetyl-D-glucosamine 6-phosphate; apo-ACP; 2-keto-3-deoxygluconate; HCN; Thiocyanate; 4-Imidazolone-5-propanoate; N-Formimino-L-glutamate; Adenosine; L-Valine; D-Lactate; two linked disacharide pentapeptide and tetrapeptide murein units (uncrosslinked, middle of chain); Biotinyl-5-AMP; Apo-[carboxylase]; Glycogen; 1-Acyl-sn-glycero-3-phosphoglycerol octadecanoyl; Deoxyuridine; dUMP; (R)-3-hydroxy-cis-vacc-11-enoyl-[acyl-carrier protein]; trans-3-cis-11-vacceoyl-[acyl-carrier protein]; Gly-Cys; 1-tetradec-7-enoyl-sn-glycerol 3-phosphate; tetradecenoate; Cytochrome c2+; Cytochrome c3+; 4-Hydroxybenzoate; Solanesyl diphosphate; Nonaprenyl-4-hydroxybenzoate; applipoprotein; phosphatidylethanolamine dihexadecanoyl; Lipoprotein; 1,2-didodecanoyl-sn-glycerol 3-phosphate; CDP-1,2-didodecanoylglycerol; 2-hexadec-9-enoyl-sn-glycerol 3-phosphate; O2-; 14-methyl-3-hydroxy-hexa-decanoyl-ACP; 14-methyl-trans-hexa-dec-2-enoyl-ACP; D-3-Hydroxydodecanoyl-[acp]; 3-Oxoadipate; 3-Oxoadipyl-CoA; Agmatine; CoproporphyrinogenIII; ProtoporphyrinogenIX; beta-D-Glucose 1-phosphate; Aminoacetaldehyde; Carnitine; Toxopyrimidine; 4-Amino-5-phosphomethyl-2-methylpyrimidine; Xylose; Acetyl-maltose; Ala-Gln; UDP-2,3-bis(3-hydroxytetradecanoyl)glucosamine; Lipid X; Mercaptopyruvate; Phosphatidylglycerol dihexadecanoyl; 2-Acyl-sn-glycero-3-phosphoglycerol hexadecanoyl; Maltohexaose; Nicotinamide ribonucleotide; N-Ribosylnicotinamide; Ala-Leu; L-Leucine; dUTP; dUDP; O-Phospho-L-homoserine; N2-Succinyl-L-arginine; L-Lysine; L-beta-Lysine; 4--cytidine5-diphospho-2-C-methyl-D-erythritol; phosphatidylserine didodecanoyl.

Boundary reactions, cytosol, leaves the system: phosphatidylethanolamine didodecanoyl; 3-Phosphoglycerate; gly-glu-L; Inositol 3-phosphate; D-Galacturonate; D-Tagaturonate; 5-O--1-Carboxyvinyl-3-phosphoshikimate; 15-methyl-3-hydroxy-hexa-decanoyl-ACP; 15-methyl-trans-hexa-dec-2-enoyl-ACP; Geranoyl-CoA; Isohexenyl-glutaconyl-CoA; fa12; fa12coa; UDP-galactose; AppppA; BIOT; tRNA(Pro); L-Prolyl-tRNA(Pro); 1-Acyl-sn-glycero-3-phosphoethanolamine tetradecanoyl; Neu5Ac; N-Acetyl-D-mannosamine; Protein biosynthesis; Tetradecenoyl-CoA; n-acetylglutamyl-phosphate; Dianteisopentadecanoylphosphatidylethanolamine; Decanoyl-CoA; UDP-N-acetylmuramoyl-L-alanyl-D-glutamate; UDP-N-acetylmuramoyl-L-alanyl-D-gamma-glutamyl-meso-2-6-diaminopimelate; dTMP; (R)-3-hydroxy-cis-palm-9-eoyl-[acyl-carrier protein]; trans-3-cis-9-palmitoleoyl-[acyl-carrier protein]; GDP-L-rhamnose; GDP-4-oxo-L-rhamnose; phosphatidylethanolamine dihexadec-9enoyl; 4-Oxobutanoate; Oxopent-4-enoate; 1-Hydroxy-2-methyl-2-butenyl 4-diphosphate; DMAPP; Phosphatidylglycerophosphate dioctadecanoyl; Phosphatidylglycerol dioctadecanoyl; L-Kynurenine; 2-Acyl-sn-glycero-3-phosphoglycerol octadecanoyl; Oxalate; Phosphatidylglycerophosphate ditetradec-7-enoyl; Phosphatidylglycerol ditetradec-7-enoyl; 1-Acyl-sn-glycero-3-phosphoglycerol tetradec-7-enoyl; Allantoin; (R)-3-Hydroxydecanoyl-[acyl-carrier protein]; 3-oxodecanoyl-acp; D-erythro-imidazol-glycerol-phosphate; Diisoheptadecanoylphosphatidylglycerophosphate; Diisoheptadecanoylphosphatidylglycerol; 1,2-dihexadec-9-enoyl-sn-glycerol 3-phosphate; Guanine; Imidazole acetaldehyde; 4-Imidazoleacetate; 1,2-dianteisopentadecanoyl-sn-glycerol 3-phosphate; D-3-Hydroxyhexanoyl-[acp]; 6-Phospho-D-gluconate; 5-Formyltetrahydrofolate; L-Tryptophan; 5'-Phosphoribosyl-4-carboxy-5-aminoimidazole; SAICAR; N-Acetyl-D-glucosamine(anhydrous)N-Acetylmuramyl-tripeptide; L-alanine-D-glutamate-meso-2,6-diaminoheptanedioate; N-Acetyl-D-glucosamine(anhydrous)N-Acetylmuramic acid; trans,trans,cis-Geranylgeranyl diphosphate; Glutaryl-CoA; Crotonyl-CoA; D-Xylulose5-phosphate; 3-Isopropylmalate; 2-Isopropylmaleate; 2-isopropyl-3-oxosuccinate; 1,2-Diisohexadecanoyl-sn-glycerol; 2-Acyl-sn-glycero-3-phosphoglycerol tetradec-7-enoyl; Butyryl-CoA; Propionyl phosphate; Uracil; 1,2-Diacyl-sn-glycerol dioctadecanoyl; Gly-Leu; 2-hexadecanoyl-sn-glycerol 3-phosphate; Acetyl-ACP; L-Methionine S-oxide; Amylotriose; Undecaprenyl-diphospho-N-acetylmuramoyl-(N-acetylglucosamine)-L-alanyl-gamma-D-glutamyl-L-lysyl-D-alanyl-D-alanine; Undecaprenyl-diphospho-N-acetylmuramoyl-(N-acetylglucosamine)-L-alanyl-D-isoglutaminyl-L-lysyl-D-alanyl-D-alanine; Carbamoylphosphate; Adenosine 3-5-bisphosphate; Glycerone; S-(2-Methylbutanoyl)-dihydrolipoamide-E; UDP-N-acetylmuramoyl-L-alanine; FAICAR; 2-Phospho-D-glycerate; ala-L-glu-L; Protocatechuate; Hexadecenoyl-CoA; Cytosine; 5-phosphoribosyl-5-carboxyaminoimidazole; Cys-Gly; 2-Acyl-sn-glycero-3-phosphoglycerol tetradecanoyl; N-Formyl-GAR; GAR; Diisopentadecanoylphosphatidylserine; Diisopentadecanoylphosphatidylethanolamine; ala-L-asp-L; Inositol 4-phosphate; 2-Octaprenyl-3-methyl-6-methoxy-1,4-benzoquinone; Formamide; UDP-3-O-(beta-hydroxymyristoyl)-D-glucosamine; Methacrylyl-CoA; D-erythro-3-Methylmalate; ADPribose; 3-Oxodecanoyl-CoA; 4MOP; D-Fructose; (3S)-3-Hydroxyadipyl-CoA; Octanoyl-ACP; 1-Acyl-sn-glycero-3-phosphoethanolamine dodecanoyl; L-Lactaldehyde; 3-Hydroxy-3-(4-methylpent-3-en-1-yl)glutaryl-CoA; 7-Methyl-3-oxo-6-octenoyl-CoA; 8-Amino-7-oxononanoate; 7-8-Diaminononanoate; N-Succinyl-L-glutamate; Octadecenoyl-ACP; Dianteisopentadecanoylphosphatidylglycerol; N-5-phosphoribosyl-anthranilate; 1-(2-carboxyphenylamino)-1-deoxyribulose 5-phosphate; Ethanol; 13-methyl-3-hydroxy-tetra-decanoyl-ACP; 13-methyl-trans-tetra-dec-2-enoyl-ACP; phosphoserine; Thiamin; 1,2-Diisoheptadecanoyl-sn-glycerol; 1,2-diisoheptadecanoyl-sn-glycerol 3-phosphate; fa1coa; 1-isotetradecanoyl-sn-glycerol 3-phosphate; gamma-Glutamyl-3-aminopropiononitrile; R-3-Hydroxyoctadecanoyl-acyl-carrierprotein-; trans-octadec-2-enoyl-[acyl-carrier protein]; Acetoacetate; Fumarylacetoacetate; Dianteisoheptadecanoylphosphatidylglycerophosphate; Dianteisoheptadecanoylphosphatidylglycerol; 3-Oxopalmitoyl-CoA; Precorrin 1; 2-Oxo-3-hydroxy-4-phosphobutanoate; N-Carbamoylputrescine; Putrescine; phosphatidylserine dihexadecanoyl.

Boundary reactions, cytosol, leaves the system: 10-methyl-3-hydroxy-dodecanoyl-ACP; 10-methyl-trans-dodec-2-enoyl-ACP; 2-Acyl-sn-glycero-3-phosphoglycerol octadec-11-enoyl; (2E)-Hexenoyl-[acp]; Deamido-NAD; Isovaleryl-CoA; Dimethylacryloyl-CoA; Phosphatidylglycerophosphate ditetradecanoyl; Phosphatidylglycerol ditetradecanoyl; 5-Amino-6--5-phosphoribosylaminouracil; 2-Octaprenyl-6-methoxy-1,4-benzoquinol; 2-Octaprenyl3-methyl-6-methoxy- 1,4-benzoquinol; Isopentadecanoyllipoteichoic acid (n=24), linked, unsubstituted; Isopentadecanoyllipoteichoic acid (n=24), linked, N-acetyl-D-glucosamine; Propionyladenylate; UppppU; 1-Acyl-sn-glycero-3-phosphoglycerol hexadecanoyl; Butyrate; NO; Nitrate; (S)-Hydroxyoctanoyl-CoA; 1-isohexadecanoyl-sn-glycerol 3-phosphate; 6-phospho-D-glucono-1-5-lactone; Oxidized glutathione; UDP-3-O-(beta-hydroxymyristoyl)-N-acetylglucosamine; Farnesylfarnesylgeraniol; 3-Octaprenyl-4-hydroxybenzoate; Sedoheptulose7-phosphate; 1,2-Dianteisopentadecanoyl-sn-glycerol; PAN; 1,6-anhydrous-N-Acetylmuramyl-tripeptide; L-Methionine (R)-S-oxide; Aminoethanol; CMP-KDO; 3-Oxododecanoyl-CoA; 4-Hydroxy-L-threonine; D-Altronate; Cobinamide; Adenosyl cobinamide; 4-Hydroxy-2-oxoglutarate; UDP-N-acetylglucosamine enolpyruvate; Zn2+; 9-methyl-3-hydroxy-decanoyl-ACP; 9-methyl-trans-dec-2-enoyl-ACP; N-Pantothenoylcysteine; D-mannose-6-phosphate; 2-Acyl-sn-glycero-3-phosphoethanolamine tetradec-7-enoyl; deoxyribose-5-phosphate; Thyminose; 1-Acyl-sn-glycero-3-phosphoethanolamine hexadecanoyl; Lipoylprotein; S-Aminomethyldihydrolipoylprotein; Oxidizedferredoxin; Reducedferredoxin; Diisotetradecanoylphosphatidylethanolamine; Mn2+; (2E)-Tetradecenoyl-CoA; Melibiose; Propionate; fa1; Geranylgeranyl diphosphate; pendp; Melitose; Sucrose; Phosphatidylglycerophosphate didodecanoyl; Phosphatidylglycerol didodecanoyl; 5'-Phosphoribosylformylglycinamidine; AIR; 4-Hydroxy-2-oxovalerate; 1-Acyl-sn-glycero-3-phosphoglycerol dodecanoyl; Hg2+; trans-Octodec-2-enoyl-ACP; 2-tetradecanoyl-sn-glycerol 3-phosphate; Diisotetradecanoylphosphatidylglycerophosphate; Diisotetradecanoylphosphatidylglycerol; CDP-1,2-diisoheptadecanoylglycerol; Diisoheptadecanoylphosphatidylserine; Undecaprenyl diphospho N-acetyl-glucosamine; Hg; phosphatidylserine dioctadec-11-enoyl; Ala-Ala; UDP-N-acetylmuramoyl-L-alanyl-gamma-D-glutamyl-L-lysine; glutaredoxin (reduced); glutaredoxin (oxidized); ADC; Lauroyl-KDO2-lipid IV(A); kdo2-lipid iva; Calomide; (S)-Hydroxyhexanoyl-CoA; 3-Oxohexanoyl-CoA; 2-Phosphoglycolate; Glycolate; Fe2+; fe3; Chitobiose; 4a-Hydroxytetrahydrobiopterin; Glycerophosphoserine; dAMP; D-glucose-6-phosphate; Tetradecenoyl-ACP; 2-Octaprenylphenol; 1-anteisoheptadecanoyl-sn-glycerol 3-phosphate; Peptide-L-methionine; Peptide-L-methionine (R)-S-oxide; D-Mannonate; D-Fructuronate; 4-Aminobutanal; GABA; fa11; Ala-His; 3-Phosphonooxypyruvate; D-Galactose 1-phosphate; Dianteisoheptadecanoylphosphatidylethanolamine; Dihydrolipolprotein; KDO-lipid IV(A); Gly-Met; (2E)-Hexadecenoyl-[acp]; 4-methyl-3-hydroxy-hexanoyl-ACP; 4-methyl-trans-hex-2-enoyl-ACP; 1-Acyl-sn-glycero-3-phosphoethanolamine tetradec-7-enoyl; Pantoate; 2-Dehydropantoate; cis-Aconitate; D-Glucosamine1-phosphate; N-Acetyl-D-glucosamine1-phosphate; Stearoyllipoteichoic acid (n=24), linked, unsubstituted; Stearoyllipoteichoic acid (n=24), linked, N-acetyl-D-glucosamine; fa3; Siroheme; L-2-Amino-acetoacetate; Dethiobiotin; N-Acetyl-D-galactosamine 6-phosphate; D-Galactosamine 6-phosphate; Stachyose; phosphatidylserine ditetradec-7-enoyl; phosphatidylethanolamine ditetradec-7-enoyl; dTDP-rhamnose; D-Glyceraldehyde; 1-hexadec-9-enoyl-sn-glycerol 3-phosphate; TRHL; 1-Acyl-sn-glycero-3-phosphoglycerol tetradecanoyl; Isohexadecanoyllipoteichoic acid (n=24), linked, unsubstituted; Isohexadecanoyllipoteichoic acid (n=24), linked, N-acetyl-D-glucosamine; Citrulline; 2-tetradec-7-enoyl-sn-glycerol 3-phosphate; (R)-3-Hydroxybutanoyl-CoA; three disacharide linked murein units (tetrapeptide crosslinked tetrapeptide (A2pm->D-ala) & tetrapeptide corsslinked tetrapeptide (A2pm->D-ala)) (middle of chain); three disacharide linked murein units (tetrapeptide crosslinked tetrapeptide (A2pm->D-ala), one uncrosslinked tetrapaptide) (middle of chain); two disacharide linked murein units, pentapeptide crosslinked tetrapeptide (A2pm->D-ala) (middle of chain); 1,2-Diacyl-sn-glycerol didodecanoyl.

Boundary reactions, cytosol, leaves the system: Dihydrofolate; Folate; 2-Oxo-3-hydroxyisovalerate; L-Rhamnose; L-Rhamnulose; cis-2-Methylaconitate; (S)-3-Hydroxytetradecanoyl-CoA; met-L-ala-L; 2-Octaprenyl-6-hydroxyphenol; Acetol; XDP; L-Glutamate5-semialdehyde; Acrylate; Acrylamide; Cyanate; Carbamate; GppppG; 5-Hydroxyisourate; 5-Hydroxy-2-oxo-4-ureido-2,5-dihydro-1H-imidazole-5-carboxylate; Tartrate; Palmitoyl-ACP; Geranyldiphosphate; Vitamin B12; Undecaprenyl-diphospho-N-acetylmuramoyl-(N-acetylglucosamine)-L-alanyl-D-glutaminyl-meso-2,6-diaminopimeloyl-D-alanyl-D-alanine; Citrate; phosphatidylethanolamine dioctadec-11-enoyl; UDP-N-acetylmuramoyl-L-alanyl-D-glutamyl-6-carboxy-L-lysyl-D-alanyl- D-alanine; beta-D-Glucose; Peptidoglycan polymer (n-1 subunits); Bactoprenyl diphosphate; Peptidoglycan polymer (n subunits); 2-Acyl-sn-glycero-3-phosphoethanolamine hexadec-9-enoyl; Pantetheine; dITP; dIMP; dIDP; beta-Alanine; 3-Aminopropanal; (2E)-Hexenoyl-CoA; 4-Nitrophenyl phosphate; PNP; Diisoheptadecanoylphosphatidylethanolamine; (R)-3-hydroxy-cis-myristol-7-eoyl-[acyl-carrier protein]; trans-3-cis-7-myristoleoyl-[acyl-carrier protein]; Deoxyinosine; L-Rhamnulose 1-phosphate; Acetamide; Pimeloyl-CoA; Decanoate; tetrahydrodipicolinate; N-Succinyl-L-2-amino-6-oxopimelate; 2-Acetamido-5-oxopentanoate; Indole-3-acetamide; Indoleacetate; Propanal; Optal; Phosphatidylglycerol dioctadec-11-enoyl; Myristoyllipoteichoic acid (n=24), linked, unsubstituted; Myristoyllipoteichoic acid (n=24), linked, N-acetyl-D-glucosamine; Protein dithiol; Protein disulfide; Cystathionine; Allophanate; Diisopentadecanoylphosphatidylglycerol; 2-Aceto-2-hydroxybutanoate; 1-Acyl-sn-glycero-3-phosphoglycerol octadec-11-enoyl; L-Lyxulose; L-Lyxose; Glucuronate; 1,2-Diisotetradecanoyl-sn-glycerol; N-Formylkynurenine; Protoporphyrin; 3-Oxotetradecanoyl-CoA; ALCTT; (R)-S-Lactoylglutathione; 5-Amino-6--5-phosphoribitylaminouracil; 3-oxoadipate-enol-lactone; gly-asn-L; Isotetradecanoyllipoteichoic acid (n=24), linked, unsubstituted; Isotetradecanoyllipoteichoic acid (n=24), linked, N-acetyl-D-glucosamine; Ornithine; 2-Acyl-sn-glycero-3-phosphoglycerol hexadec-9-enoyl; Octadecenoyl-CoA; Pretyrosine; 1,2-Diacyl-sn-glycerol ditetradecanoyl; THF-L-glutamate; Maltoheptaose; N-Succinyl-L-2,6-diaminopimelate; 2-Octaprenyl-6-methoxyphenol; 1,2-Diacyl-sn-glycerol dihexadec-9-enoyl; Manninotriose; 3-Ketoglutaryl-ACP-methyl-ester; 3-Hydroxyglutaryl-ACP-methyl-ester; alpha-L-Rhamnose; beta-L-Rhamnose; (2R,5Z)-4-methyl-5-[2-(phosphonatooxy)ethylidene]-2,5-dihydro-1,3-thiazole-2-carboxylate; O-[S-(6-methoxycarbonylhexanoyl)pantetheine-4'-phosphoryl]-L-serine(1-) residue; Methanol; 7-Hydroxy-7-oxoheptanoyl-[acyl-carrier protein]; 8-amino-2,12,12-trihydroxy-4,4a,5a,6,9,10,11,11a,12,12a-decahydro-[1,3,2]dioxaphosphinino[4',5':5,6]pyrano[3,2-g]pteridine 2-oxide; Thiocarboxylated-MPT-synthases; Molybdopterin; C-terminal Gly-Gly residue; MPT-Synthases [c0]; Carboxyadenylated-MPT-synthases; A(H2); an oxidized electron carrier; (8S)-3',8-cyclo-7,8-dihydroguanosine 5'-triphosphate; Enoylpimeloyl-ACP-methyl-esters; (2S,4S)-4-Hydroxy-2,3,4,5-tetrahydrodipicolinate; 3-hydroxypimeloyl-ACP-methyl-esters; Molybdate; 5'-O-{[({[(5aR,8R,9aR)-2-amino-4-oxo-6-sulfanyl-7-sulfido-3,5,5a,8,9a,10-hexahydro-4H-pyrano[3,2-g]pteridin-8-yl]methoxy}phosphinato)oxy]phosphinato}adenosine; Mo-molybdopterin; Iminoglycine; C-terminal Gly-NH-CH(2)-C(O)SH residue; Enoylglutaryl-ACP-methyl-esters; Glutaryl-ACP-methyl-esters; Reduced-Flavoproteins; Cbi(II); Oxidized-Flavoproteins; bis(molybdenum cofactor); bis(guanylyl molybdopterin) cofactor; 4-O-Phospho-alpha-Kdo-(2->6)-lipid IVA; (2S)-2-amino-5-[(3-aminopropyl)amino]pentanoate; Spermidine; cis-3-Decenoyl-[acyl-carrier protein]; MCD; Malonyl-acp-methyl-ester; 2,5-diamino-6-ribitylamino-4(3H)-pyrimidinone 5'-phosphate; CO; FMNH2; DMAP; 3,3,4,5-tetramethyl-7-[(2S,3S,4R)-2,3,4-trihydroxy-5-(phosphonatooxy)pentyl]-2,3-dihydro-1H,7H-naphtho[1,8-fg]pteridine-9,11(8H,10H)-dione; 3-Ketopimeloyl-ACP-methyl-esters; Allysine; Adenylated-ThiS-Proteins; (S)-(+)-allantoin; MGD; 2-(2-Carboxy-4-methylthiazol-5-yl)ethyl phosphate; Cytochrome-C-red; Cytochrome-C-ox; Hydracrylic acid; Base Q; 7-Cyano-7-deazaguanine; (2Z)-3-(carbamoylamino)prop-2-enoate; (2Z)-3-aminoprop-2-enoate; (2Z)-3-(carbamoylamino)prop-2-eneperoxoic acid; (2Z)-3-aminoprop-2-eneperoxoic acid; (2R)-2-azaniumyl-4-{[(2R)-2-azaniumyl-2-carboxylatoethyl]sulfanyl}butanoate.

Boundary reactions, cytosol, leaves the system: 2-Octaprenyl-6-methoxy-1,4-benzoquinone; 2-Dehydro-3-deoxy-D-galactonate 6-phosphate; galacturonate; Oxidized-flavodoxins; Reduced-flavodoxins; Gcv-H; N(6)-octanoyl-L-lysine residue; (R)-Allantoin; 2-Oxo-6-aminocaproate; delta1-Piperideine-2-carboxylate; L-2-Amino-6-oxopimelate; Mg; 2-Amino-3-carboxymuconate semialdehyde; Formaldehyde; 5-Aminopentanoate; DNA; Protein; mRNA; Cl-; Co2+; Stearoylcardiolipin (B. subtilis); core oligosaccharide lipid A; Dimethylbenzimidazole; H+; ATP; ADP; H2O; Phosphate; 1,3-Propanediol; 3-Hydroxypropanal; Gulonate; 3-Dehydro-L-gulonate; D-arabino-6-Phospho-hex-3-ulose; 5-Aminopentanamide; 3-Sulfinoalanine; 3-Sulfinopyruvate; D-Aspartate; (E)-Cinnamate; D-methylmalonyl-CoA; Allantoate; Ureidoglycine; L-Fuculose; L-Fuculose1-phosphate; Salicylaldehyde; SALC; 6-O-phosphonato-beta-D-fructofuranose; 1,2-Dihydroxycyclohexa-3,5-diene-1-carboxylate; GLCN; D-Xylonolactone; Ribose 1-phosphate; cis-1,2-dihydroxybenzoate; alpha-D-Ribose 5-phosphate; L-Pipecolate; delta1-Piperideine-6-L-carboxylate; Glutaconyl-1-CoA; Thymine; deoxyribose-1-phosphate; L-Iditol; L-Sorbose; Dulcose; Ureidoglycolate; 4-Hydroxybutanoate; 4-Hydroxybutyryl-CoA; N-formyl-L-glutamate; Butanoylphosphate; N-Formyl-L-glutamate; GLUM; 4-Hydroxyphenylacetaldehyde; Benzaldehyde; PLCT; 2-Hydroxyglutarate; 2-Hydroxyglutaryl-CoA; deoxyribose 1-phosphate; (2S)-2-hydroxy-2-methyl-3-oxobutanoate; (1S,2S)-2-hydroxy-1-methylpropane-1,2,3-tricarboxylate; D-Citramalate; Citraconate; 2-Amino-acetoacetate; [Pyruvate kinase] phosphate; [Pyruvate kinase]; (1E)-1-methylprop-1-ene-1,2,3-tricarboxylate; alpha-D-Galactose; 5-Oxopentanoate; Glutarate; L-2-Aminoadipate; 2-Oxoadipate; Muconolactone; 1-O-phosphonato-D-mannitol; D-Mannitol; cis,cis-Muconate; gamma-glutamyl-putrescine; gamma-glutamyl-gamma-butyraldehyde; Dimethylglycine; Sarcosine; alpha,omega-Diamine; omega-Aminoaldehyde; 5-Formiminotetrahydrofolate; (4S,5S)-4,5-Dihydroxy-2,6-dioxohexanoate; Butanal; DKDI; 5-Deoxy glucuronic acid; D-Lysine; gamma-L-Glutamylputrescine; L-Rhamnonate; 2-Dehydro-3-deoxy-L-rhamnonate; 3'-AMP; (+/-)-trans-Acenaphthene-1,2-diol; Acenaphthoquinone; Cadaverine; Hydrouracil; D-Xylono-1,4-lactone; (2R,3S,4R)-2,3,4,5-tetrahydroxypentanoate; L-Rhamnofuranose; L-Rhamno-1,4-lactone; D-Galactono-1,4-lactone; Lactose-6-phosphate; 6-Phospho-D-galactose; 2,5-Dioxopentanoate; cis-1,2-Dihydronaphthalene-1,2-diol; 1,2-Naphthalenediol; 2-Dehydro-3-deoxy-D-galactonate; 3-Ureidopropanoate; Naphthalene; [Isocitrate dehydrogenase (NADP+)]; [Isocitrate dehydrogenase (NADP+)] phosphate.

Boundary reactions, extracellular, leaves the system: H+; Fumarate; Succinate; Pb; PPi; L-Proline; Na+; Cd2+; Cbl; Inosine; L-Glutamate; Cytidine; Ca2+; Cu2+; Thymidine; (R)-3-Hydroxybutanoate; NH3; Ni2+; K+; Glycerol; Phosphate; Deoxyadenosine; Uridine; Palmitate; D-Glucose; Deoxycytidine; Carnitine; Xylose; L-Aspartate; L-Alanine; XAN; Allantoin; Heme; D-Alanine; Galactose; Cytosine; Glycine; Thiamin; Acetoacetate; Butyrate; L-Lactate; Zn2+; Sulfate; BET; Myristic acid; Mn2+; Guanosine; Hg2+; Vitamin B12; Choline; Uracil; ocdca; Adenine; Calomide; H2O; Mg; fe3; O2; Methanol; CO2; Enterobactin; Fe-enterochlin.